2-Acyl-sn-glycero-3-phosphoethanolamine (N-C12:0) metabolism (SMP0698024)

Organism: Klebsiella aerogenes
Category: Metabolite Pathway / Metabolic
Propagated by homology from SMP0653513

Summary:
The metabolism of 1-Acyl-sn-glycero-3-phosphoethanolamine compounds represents a tightly coordinated sequence of biosynthetic and degradative processes that connect lipid metabolism with central carbon pathways such as glycolysis. The pathway typically begins with the formation of glycerol 3-phosphate, generated through the NADPH-dependent reduction of dihydroxyacetone phosphate (DHAP) by glycerol-3-phosphate dehydrogenase, linking the lipid pathway to glycolytic intermediates. This glycerol 3-phosphate then serves as a foundational scaffold for phospholipid biosynthesis. In the first acylation step, glycerol-3-phosphate acyltransferase transfers an acyl group from a corresponding acyl-CoA (such as lauroyl-, myristoyl-, or palmitoyl-CoA) to the sn-1 position, producing a lysophosphatidic acid (LysoPA) species. A second acyl chain, typically unsaturated, is added at the sn-2 position by 1-acylglycerol-3-phosphate O-acyltransferase, forming a fully acylated phosphatidic acid (PA). This PA is then activated by CDP-diglyceride synthetase using cytidine triphosphate (CTP) to yield CDP-diacylglycerol (CDP-DG), a key intermediate in the biosynthesis of phospholipids. Through the action of phosphatidylserine synthase, L-serine is incorporated to form phosphatidylserine (PS), which is subsequently decarboxylated by phosphatidylserine decarboxylase to produce phosphatidylethanolamine (PE). This PE can then undergo N-acylation of its ethanolamine headgroup, catalyzed by phospholipase A1, which transfers an additional acyl group (often saturated) from an acyl-CoA to form 1-Acyl-sn-glycero-3-phosphoethanolamine (N-acyl-PE). At this point, the N-acyl-PE molecule may function as a membrane-associated signaling or structural lipid. However, it can also be routed back into central metabolism. Glycerophosphoryl diester phosphodiesterase hydrolyzes the compound to yield 1-acyl-sn-glycerol 3-phosphate, ethanolamine, and a proton. The liberated ethanolamine is further catabolized by ethanolamine ammonia-lyase, which converts it into acetaldehyde and ammonia. Acetaldehyde is then oxidized by acetaldehyde dehydrogenase in the presence of NAD⁺ and Coenzyme A to form acetyl-CoA, a core metabolic intermediate that feeds directly into the TCA cycle or glycolysis via the acetyl-CoA.